Fatty acid metabolism - Brucella pinnipedialis 6/566
KEGG pathway bpv01212
Organism: Brucella pinnipedialis 6/566 (Prokaryotes > Bacteria > Alphaproteobacteria > Brucella)
Genes are placed on KEGG's reference pathway by orthology. The organism may not use every step.
Class: Pathway map

Fatty acid biosynthesis, elongation (module M00083, complete in this genome):
(1) Acetyl-[acyl-carrier protein] + Malonyl-[acyl-carrier protein] => Acetoacetyl-[acp]. Acetyl-[acyl-carrier protein] + Malonyl-[acyl-carrier protein] <=> Acetoacetyl-[acp] + CO2 + Acyl-carrier protein (R04355, EC 2.3.1.179, 2.3.1.41). Catalysed by 3-oxoacyl-[acyl-carrier-protein] synthase I: DK65_1372; 3-oxoacyl-[acyl-carrier-protein] synthase II: DK65_516, DK65_517, fabF (DK65_900).
(2) Acetoacetyl-[acp] => (3R)-3-Hydroxybutanoyl-[acyl-carrier protein]. (3R)-3-Hydroxybutanoyl-[acyl-carrier protein] + NADP+ <=> Acetoacetyl-[acp] + NADPH + H+ (R04533, EC 1.1.1.100). Catalysed by 3-oxoacyl-[acyl-carrier protein] reductase: DK65_2109, DK65_2426, DK65_2640, DK65_2865, fabG (DK65_902).
(3) (3R)-3-Hydroxybutanoyl-[acyl-carrier protein] => But-2-enoyl-[acyl-carrier protein]. (3R)-3-Hydroxybutanoyl-[acyl-carrier protein] <=> But-2-enoyl-[acyl-carrier protein] + H2O (R04428, EC 4.2.1.59). Catalysed by 3-hydroxyacyl-[acyl-carrier protein] dehydratase / trans-2-decenoyl-[acyl-carrier protein] isomerase: fabA (DK65_1371); 3-hydroxyacyl-[acyl-carrier-protein] dehydratase: fabZ (DK65_224).
(4) But-2-enoyl-[acyl-carrier protein] => Butyryl-[acp]. Butyryl-[acp] + NAD+ <=> But-2-enoyl-[acyl-carrier protein] + NADH + H+ (R04429, EC 1.3.1.9). Catalysed by enoyl-[acyl-carrier protein] reductase I: DK65_1373, DK65_937. Alternatively: Butyryl-[acp] + NADP+ <=> But-2-enoyl-[acyl-carrier protein] + NADPH + H+ (R04430, EC 1.3.1.10). Catalysed by enoyl-[acyl-carrier protein] reductase I: DK65_1373, DK65_937.
(5) Butyryl-[acp] + Malonyl-[acyl-carrier protein] => 3-Oxohexanoyl-[acp]. Butyryl-[acp] + Malonyl-[acyl-carrier protein] <=> 3-Oxohexanoyl-[acp] + CO2 + Acyl-carrier protein (R04952, EC 2.3.1.179, 2.3.1.41). Catalysed by 3-oxoacyl-[acyl-carrier-protein] synthase I: DK65_1372; 3-oxoacyl-[acyl-carrier-protein] synthase II: DK65_516, DK65_517, fabF.
(6) 3-Oxohexanoyl-[acp] => (3R)-3-Hydroxyhexanoyl-[acyl-carrier protein]. (3R)-3-Hydroxyhexanoyl-[acyl-carrier protein] + NADP+ <=> 3-Oxohexanoyl-[acp] + NADPH + H+ (R04953, EC 1.1.1.100). Catalysed by 3-oxoacyl-[acyl-carrier protein] reductase: DK65_2109, DK65_2426, DK65_2640, DK65_2865, fabG.
(7) (3R)-3-Hydroxyhexanoyl-[acyl-carrier protein] => trans-Hex-2-enoyl-[acp]. (3R)-3-Hydroxyhexanoyl-[acyl-carrier protein] <=> trans-Hex-2-enoyl-[acp] + H2O (R04954, EC 4.2.1.59). Catalysed by 3-hydroxyacyl-[acyl-carrier protein] dehydratase / trans-2-decenoyl-[acyl-carrier protein] isomerase: fabA; 3-hydroxyacyl-[acyl-carrier-protein] dehydratase: fabZ.
(8) trans-Hex-2-enoyl-[acp] => Hexanoyl-[acp]. Hexanoyl-[acp] + NAD+ <=> trans-Hex-2-enoyl-[acp] + NADH + H+ (R04955, EC 1.3.1.9). Catalysed by enoyl-[acyl-carrier protein] reductase I: DK65_1373, DK65_937. Alternatively: Hexanoyl-[acp] + NADP+ <=> trans-Hex-2-enoyl-[acp] + NADPH + H+ (R04956, EC 1.3.1.10). Catalysed by enoyl-[acyl-carrier protein] reductase I: DK65_1373, DK65_937.
(9) Hexanoyl-[acp] + Malonyl-[acyl-carrier protein] => 3-Oxooctanoyl-[acp]. Hexanoyl-[acp] + Malonyl-[acyl-carrier protein] <=> 3-Oxooctanoyl-[acp] + CO2 + Acyl-carrier protein (R04957, EC 2.3.1.179, 2.3.1.41). Catalysed by 3-oxoacyl-[acyl-carrier-protein] synthase I: DK65_1372; 3-oxoacyl-[acyl-carrier-protein] synthase II: DK65_516, DK65_517, fabF.
(10) 3-Oxooctanoyl-[acp] => (3R)-3-Hydroxyoctanoyl-[acyl-carrier protein]. (3R)-3-Hydroxyoctanoyl-[acyl-carrier protein] + NADP+ <=> 3-Oxooctanoyl-[acp] + NADPH + H+ (R04536, EC 1.1.1.100). Catalysed by 3-oxoacyl-[acyl-carrier protein] reductase: DK65_2109, DK65_2426, DK65_2640, DK65_2865, fabG.
(11) (3R)-3-Hydroxyoctanoyl-[acyl-carrier protein] => trans-Oct-2-enoyl-[acp]. (3R)-3-Hydroxyoctanoyl-[acyl-carrier protein] <=> trans-Oct-2-enoyl-[acp] + H2O (R04537, EC 4.2.1.59). Catalysed by 3-hydroxyacyl-[acyl-carrier protein] dehydratase / trans-2-decenoyl-[acyl-carrier protein] isomerase: fabA; 3-hydroxyacyl-[acyl-carrier-protein] dehydratase: fabZ.
(12) trans-Oct-2-enoyl-[acp] => Octanoyl-[acp]. Octanoyl-[acp] + NAD+ <=> trans-Oct-2-enoyl-[acp] + NADH + H+ (R04958, EC 1.3.1.9). Catalysed by enoyl-[acyl-carrier protein] reductase I: DK65_1373, DK65_937. Alternatively: Octanoyl-[acp] + NADP+ <=> trans-Oct-2-enoyl-[acp] + NADPH + H+ (R04959, EC 1.3.1.10). Catalysed by enoyl-[acyl-carrier protein] reductase I: DK65_1373, DK65_937.
(13) Octanoyl-[acp] + Malonyl-[acyl-carrier protein] => 3-Oxodecanoyl-[acp]. Octanoyl-[acp] + Malonyl-[acyl-carrier protein] <=> 3-Oxodecanoyl-[acp] + CO2 + Acyl-carrier protein (R04960, EC 2.3.1.179, 2.3.1.41). Catalysed by 3-oxoacyl-[acyl-carrier-protein] synthase I: DK65_1372; 3-oxoacyl-[acyl-carrier-protein] synthase II: DK65_516, DK65_517, fabF.
(14) 3-Oxodecanoyl-[acp] => (3R)-3-Hydroxydecanoyl-[acyl-carrier protein]. (3R)-3-Hydroxydecanoyl-[acyl-carrier protein] + NADP+ <=> 3-Oxodecanoyl-[acp] + NADPH (R04534, EC 1.1.1.100). Catalysed by 3-oxoacyl-[acyl-carrier protein] reductase: DK65_2109, DK65_2426, DK65_2640, DK65_2865, fabG.
(15) (3R)-3-Hydroxydecanoyl-[acyl-carrier protein] => trans-Dec-2-enoyl-[acp]. (3R)-3-Hydroxydecanoyl-[acyl-carrier protein] <=> trans-Dec-2-enoyl-[acp] + H2O (R04535, EC 4.2.1.59). Catalysed by 3-hydroxyacyl-[acyl-carrier protein] dehydratase / trans-2-decenoyl-[acyl-carrier protein] isomerase: fabA; 3-hydroxyacyl-[acyl-carrier-protein] dehydratase: fabZ.
(16) trans-Dec-2-enoyl-[acp] => Decanoyl-[acp]. Decanoyl-[acp] + NAD+ <=> trans-Dec-2-enoyl-[acp] + NADH + H+ (R04961, EC 1.3.1.9). Catalysed by enoyl-[acyl-carrier protein] reductase I: DK65_1373, DK65_937. Alternatively: Decanoyl-[acp] + NADP+ <=> trans-Dec-2-enoyl-[acp] + NADPH + H+ (R04962, EC 1.3.1.10). Catalysed by enoyl-[acyl-carrier protein] reductase I: DK65_1373, DK65_937.
(17) Decanoyl-[acp] + Malonyl-[acyl-carrier protein] => 3-Oxododecanoyl-[acp]. Decanoyl-[acp] + Malonyl-[acyl-carrier protein] <=> 3-Oxododecanoyl-[acp] + CO2 + Acyl-carrier protein (R04963, EC 2.3.1.179, 2.3.1.41). Catalysed by 3-oxoacyl-[acyl-carrier-protein] synthase I: DK65_1372; 3-oxoacyl-[acyl-carrier-protein] synthase II: DK65_516, DK65_517, fabF.
(18) 3-Oxododecanoyl-[acp] => (3R)-3-Hydroxydodecanoyl-[acyl-carrier protein]. (3R)-3-Hydroxydodecanoyl-[acyl-carrier protein] + NADP+ <=> 3-Oxododecanoyl-[acp] + NADPH + H+ (R04964, EC 1.1.1.100). Catalysed by 3-oxoacyl-[acyl-carrier protein] reductase: DK65_2109, DK65_2426, DK65_2640, DK65_2865, fabG.
(19) (3R)-3-Hydroxydodecanoyl-[acyl-carrier protein] => trans-Dodec-2-enoyl-[acp]. (3R)-3-Hydroxydodecanoyl-[acyl-carrier protein] <=> trans-Dodec-2-enoyl-[acp] + H2O (R04965, EC 4.2.1.59). Catalysed by 3-hydroxyacyl-[acyl-carrier protein] dehydratase / trans-2-decenoyl-[acyl-carrier protein] isomerase: fabA; 3-hydroxyacyl-[acyl-carrier-protein] dehydratase: fabZ.
(20) trans-Dodec-2-enoyl-[acp] => Dodecanoyl-[acyl-carrier protein]. Dodecanoyl-[acyl-carrier protein] + NAD+ <=> trans-Dodec-2-enoyl-[acp] + NADH + H+ (R04724, EC 1.3.1.9). Catalysed by enoyl-[acyl-carrier protein] reductase I: DK65_1373, DK65_937. Alternatively: Dodecanoyl-[acyl-carrier protein] + NADP+ <=> trans-Dodec-2-enoyl-[acp] + NADPH + H+ (R04725, EC 1.3.1.10). Catalysed by enoyl-[acyl-carrier protein] reductase I: DK65_1373, DK65_937.
(21) Dodecanoyl-[acyl-carrier protein] + Malonyl-[acyl-carrier protein] => 3-Oxotetradecanoyl-[acp]. Dodecanoyl-[acyl-carrier protein] + Malonyl-[acyl-carrier protein] <=> 3-Oxotetradecanoyl-[acp] + CO2 + Acyl-carrier protein (R04726, EC 2.3.1.179, 2.3.1.41). Catalysed by 3-oxoacyl-[acyl-carrier-protein] synthase I: DK65_1372; 3-oxoacyl-[acyl-carrier-protein] synthase II: DK65_516, DK65_517, fabF.
(22) 3-Oxotetradecanoyl-[acp] => (3R)-3-Hydroxytetradecanoyl-[acyl-carrier protein]. (3R)-3-Hydroxytetradecanoyl-[acyl-carrier protein] + NADP+ <=> 3-Oxotetradecanoyl-[acp] + NADPH + H+ (R04566, EC 1.1.1.100). Catalysed by 3-oxoacyl-[acyl-carrier protein] reductase: DK65_2109, DK65_2426, DK65_2640, DK65_2865, fabG.
(23) (3R)-3-Hydroxytetradecanoyl-[acyl-carrier protein] => trans-Tetradec-2-enoyl-[acp]. (3R)-3-Hydroxytetradecanoyl-[acyl-carrier protein] <=> trans-Tetradec-2-enoyl-[acp] + H2O (R04568, EC 4.2.1.59). Catalysed by 3-hydroxyacyl-[acyl-carrier protein] dehydratase / trans-2-decenoyl-[acyl-carrier protein] isomerase: fabA; 3-hydroxyacyl-[acyl-carrier-protein] dehydratase: fabZ.
(24) trans-Tetradec-2-enoyl-[acp] => Tetradecanoyl-[acp]. Tetradecanoyl-[acp] + NAD+ <=> trans-Tetradec-2-enoyl-[acp] + NADH + H+ (R04966, EC 1.3.1.9). Catalysed by enoyl-[acyl-carrier protein] reductase I: DK65_1373, DK65_937. Alternatively: Tetradecanoyl-[acp] + NADP+ <=> trans-Tetradec-2-enoyl-[acp] + NADPH + H+ (R04967, EC 1.3.1.10). Catalysed by enoyl-[acyl-carrier protein] reductase I: DK65_1373, DK65_937.
(25) Tetradecanoyl-[acp] + Malonyl-[acyl-carrier protein] => 3-Oxohexadecanoyl-[acp]. Tetradecanoyl-[acp] + Malonyl-[acyl-carrier protein] <=> 3-Oxohexadecanoyl-[acp] + CO2 + Acyl-carrier protein (R04968, EC 2.3.1.179, 2.3.1.41). Catalysed by 3-oxoacyl-[acyl-carrier-protein] synthase I: DK65_1372; 3-oxoacyl-[acyl-carrier-protein] synthase II: DK65_516, DK65_517, fabF.
(26) 3-Oxohexadecanoyl-[acp] => (3R)-3-Hydroxypalmitoyl-[acyl-carrier protein]. (3R)-3-Hydroxypalmitoyl-[acyl-carrier protein] + NADP+ <=> 3-Oxohexadecanoyl-[acp] + NADPH + H+ (R04543, EC 1.1.1.100). Catalysed by 3-oxoacyl-[acyl-carrier protein] reductase: DK65_2109, DK65_2426, DK65_2640, DK65_2865, fabG.
(27) (3R)-3-Hydroxypalmitoyl-[acyl-carrier protein] => trans-Hexadec-2-enoyl-[acp]. (3R)-3-Hydroxypalmitoyl-[acyl-carrier protein] <=> trans-Hexadec-2-enoyl-[acp] + H2O (R04544, EC 4.2.1.59). Catalysed by 3-hydroxyacyl-[acyl-carrier protein] dehydratase / trans-2-decenoyl-[acyl-carrier protein] isomerase: fabA; 3-hydroxyacyl-[acyl-carrier-protein] dehydratase: fabZ.
(28) trans-Hexadec-2-enoyl-[acp] => Hexadecanoyl-[acp]. Hexadecanoyl-[acp] + NAD+ <=> trans-Hexadec-2-enoyl-[acp] + NADH + H+ (R04969, EC 1.3.1.9). Catalysed by enoyl-[acyl-carrier protein] reductase I: DK65_1373, DK65_937. Alternatively: Hexadecanoyl-[acp] + NADP+ <=> trans-Hexadec-2-enoyl-[acp] + NADPH + H+ (R04970, EC 1.3.1.10). Catalysed by enoyl-[acyl-carrier protein] reductase I: DK65_1373, DK65_937.

Fatty acid biosynthesis, initiation (module M00082, complete in this genome):
(1) Acetyl-CoA => Malonyl-CoA. ATP + Acetyl-CoA + HCO3- <=> ADP + Orthophosphate + Malonyl-CoA (R00742, EC 6.4.1.2). Catalysed by acetyl-CoA carboxylase, biotin carboxylase subunit: accC (DK65_463); acetyl-CoA carboxylase carboxyl transferase subunit alpha: accA (DK65_1504); acetyl-CoA carboxylase carboxyl transferase subunit beta: accD (DK65_1432); acetyl-CoA carboxylase biotin carboxyl carrier protein: accB (DK65_462).
(2) Malonyl-CoA => Malonyl-[acyl-carrier protein]. Malonyl-CoA + Acyl-carrier protein <=> CoA + Malonyl-[acyl-carrier protein] (R01626, EC 2.3.1.39). Catalysed by [acyl-carrier-protein] S-malonyltransferase: fabD (DK65_903).
(3) From the substrate of step 1: Acetyl-CoA => Acetyl-[acyl-carrier protein]. Reaction R01624. No gene is listed for this step.
(4) Acetyl-[acyl-carrier protein] + Malonyl-[acyl-carrier protein] => Acetoacetyl-[acp]. Reaction R04355 (DK65_1372, DK65_516, DK65_517, fabF), as in step 1 of module M00083.
  Alternative to steps 3-4: Acetyl-CoA + Malonyl-[acyl-carrier protein] => Acetoacetyl-[acp]. Acetyl-CoA + Malonyl-[acyl-carrier protein] <=> Acetoacetyl-[acp] + CoA + CO2 (R10707, EC 2.3.1.180). Catalysed by 3-oxoacyl-[acyl-carrier-protein] synthase III: DK65_3134, fabH (DK65_590).

beta-Oxidation (module M00087, partly present):
(1) Palmitoyl-CoA => trans-Hexadec-2-enoyl-CoA. Palmitoyl-CoA + FAD <=> trans-Hexadec-2-enoyl-CoA + FADH2 (R01279, EC 1.3.8.7). Catalysed by acyl-CoA dehydrogenase: DK65_2845.
(2) trans-Hexadec-2-enoyl-CoA <=> (S)-3-Hydroxyhexadecanoyl-CoA. (S)-3-Hydroxyhexadecanoyl-CoA <=> trans-Hexadec-2-enoyl-CoA + H2O (R04738, EC 4.2.1.17). Catalysed by enoyl-CoA hydratase: DK65_1358, DK65_2252; 3-hydroxyacyl-CoA dehydrogenase / enoyl-CoA hydratase / 3-hydroxybutyryl-CoA epimerase: DK65_2849.
(3) (S)-3-Hydroxyhexadecanoyl-CoA <=> 3-Oxopalmitoyl-CoA. (S)-3-Hydroxyhexadecanoyl-CoA + NAD+ <=> 3-Oxopalmitoyl-CoA + NADH + H+ (R04737, EC 1.1.1.35). Catalysed by 3-hydroxyacyl-CoA dehydrogenase / enoyl-CoA hydratase / 3-hydroxybutyryl-CoA epimerase: DK65_2849.
(4) 3-Oxopalmitoyl-CoA <=> Tetradecanoyl-CoA + Acetyl-CoA. Reaction R03991. No gene is listed for this step.
(5) Tetradecanoyl-CoA => trans-Tetradec-2-enoyl-CoA. Tetradecanoyl-CoA + FAD <=> trans-Tetradec-2-enoyl-CoA + FADH2 (R03990, EC 1.3.8.7). Catalysed by acyl-CoA dehydrogenase: DK65_2845.
(6) trans-Tetradec-2-enoyl-CoA <=> (S)-3-Hydroxytetradecanoyl-CoA. (S)-3-Hydroxytetradecanoyl-CoA <=> trans-Tetradec-2-enoyl-CoA + H2O (R04740, EC 4.2.1.17). Catalysed by enoyl-CoA hydratase: DK65_1358, DK65_2252; 3-hydroxyacyl-CoA dehydrogenase / enoyl-CoA hydratase / 3-hydroxybutyryl-CoA epimerase: DK65_2849.
(7) (S)-3-Hydroxytetradecanoyl-CoA <=> 3-Oxotetradecanoyl-CoA. (S)-3-Hydroxytetradecanoyl-CoA + NAD+ <=> 3-Oxotetradecanoyl-CoA + NADH (R04739, EC 1.1.1.35). Catalysed by 3-hydroxyacyl-CoA dehydrogenase / enoyl-CoA hydratase / 3-hydroxybutyryl-CoA epimerase: DK65_2849.
(8) 3-Oxotetradecanoyl-CoA <=> Lauroyl-CoA + Acetyl-CoA. Reaction R03858. No gene is listed for this step.
(9) Lauroyl-CoA => 2-trans-Dodecenoyl-CoA. Lauroyl-CoA + FAD <=> 2-trans-Dodecenoyl-CoA + FADH2 (R03857, EC 1.3.8.7). Catalysed by acyl-CoA dehydrogenase: DK65_2845.
(10) 2-trans-Dodecenoyl-CoA <=> (S)-3-Hydroxydodecanoyl-CoA. (S)-3-Hydroxydodecanoyl-CoA <=> 2-trans-Dodecenoyl-CoA + H2O (R04170, EC 4.2.1.17). Catalysed by enoyl-CoA hydratase: DK65_1358, DK65_2252; 3-hydroxyacyl-CoA dehydrogenase / enoyl-CoA hydratase / 3-hydroxybutyryl-CoA epimerase: DK65_2849.
(11) (S)-3-Hydroxydodecanoyl-CoA <=> 3-Oxododecanoyl-CoA. (S)-3-Hydroxydodecanoyl-CoA + NAD+ <=> 3-Oxododecanoyl-CoA + NADH + H+ (R04741, EC 1.1.1.35). Catalysed by 3-hydroxyacyl-CoA dehydrogenase / enoyl-CoA hydratase / 3-hydroxybutyryl-CoA epimerase: DK65_2849.
(12) 3-Oxododecanoyl-CoA <=> Decanoyl-CoA + Acetyl-CoA. Reaction R04742. No gene is listed for this step.
(13) Decanoyl-CoA => trans-Dec-2-enoyl-CoA. Decanoyl-CoA + FAD <=> trans-Dec-2-enoyl-CoA + FADH2 (R04754, EC 1.3.8.7). Catalysed by acyl-CoA dehydrogenase: DK65_2845.
(14) trans-Dec-2-enoyl-CoA <=> (S)-Hydroxydecanoyl-CoA. (S)-Hydroxydecanoyl-CoA <=> trans-Dec-2-enoyl-CoA + H2O (R04744, EC 4.2.1.17). Catalysed by enoyl-CoA hydratase: DK65_1358, DK65_2252; 3-hydroxyacyl-CoA dehydrogenase / enoyl-CoA hydratase / 3-hydroxybutyryl-CoA epimerase: DK65_2849.
(15) (S)-Hydroxydecanoyl-CoA <=> 3-Oxodecanoyl-CoA. Reaction R04743. No gene is listed for this step.
(16) 3-Oxodecanoyl-CoA <=> Octanoyl-CoA + Acetyl-CoA. Reaction R03778. No gene is listed for this step.
(17) Octanoyl-CoA => trans-Oct-2-enoyl-CoA. Octanoyl-CoA + FAD <=> trans-Oct-2-enoyl-CoA + FADH2 (R03777, EC 1.3.8.7). Catalysed by acyl-CoA dehydrogenase: DK65_2845.
(18) trans-Oct-2-enoyl-CoA <=> (S)-3-Hydroxyoctanoyl-CoA. (S)-3-Hydroxyoctanoyl-CoA <=> trans-Oct-2-enoyl-CoA + H2O (R04746, EC 4.2.1.17). Catalysed by enoyl-CoA hydratase: DK65_1358, DK65_2252; 3-hydroxyacyl-CoA dehydrogenase / enoyl-CoA hydratase / 3-hydroxybutyryl-CoA epimerase: DK65_2849.
(19) (S)-3-Hydroxyoctanoyl-CoA <=> 3-Oxooctanoyl-CoA. (S)-3-Hydroxyoctanoyl-CoA + NAD+ <=> 3-Oxooctanoyl-CoA + NADH + H+ (R04745, EC 1.1.1.35). Catalysed by 3-hydroxyacyl-CoA dehydrogenase / enoyl-CoA hydratase / 3-hydroxybutyryl-CoA epimerase: DK65_2849.
(20) 3-Oxooctanoyl-CoA <=> Hexanoyl-CoA + Acetyl-CoA. Reaction R04747. No gene is listed for this step.
(21) Hexanoyl-CoA => trans-Hex-2-enoyl-CoA. Hexanoyl-CoA + FAD <=> trans-Hex-2-enoyl-CoA + FADH2 (R04751, EC 1.3.8.1, 1.3.8.7). Catalysed by butyryl-CoA dehydrogenase: DK65_3172; acyl-CoA dehydrogenase: DK65_2845.
(22) trans-Hex-2-enoyl-CoA <=> (S)-Hydroxyhexanoyl-CoA. (S)-Hydroxyhexanoyl-CoA <=> trans-Hex-2-enoyl-CoA + H2O (R04749, EC 4.2.1.17). Catalysed by enoyl-CoA hydratase: DK65_1358, DK65_2252; 3-hydroxyacyl-CoA dehydrogenase / enoyl-CoA hydratase / 3-hydroxybutyryl-CoA epimerase: DK65_2849.
(23) (S)-Hydroxyhexanoyl-CoA <=> 3-Oxohexanoyl-CoA. (S)-Hydroxyhexanoyl-CoA + NAD+ <=> 3-Oxohexanoyl-CoA + NADH + H+ (R04748, EC 1.1.1.35). Catalysed by 3-hydroxyacyl-CoA dehydrogenase / enoyl-CoA hydratase / 3-hydroxybutyryl-CoA epimerase: DK65_2849.
(24) 3-Oxohexanoyl-CoA <=> Butanoyl-CoA + Acetyl-CoA. Acetyl-CoA + Butanoyl-CoA <=> CoA + 3-Oxohexanoyl-CoA (R01177, EC 2.3.1.9). Catalysed by acetyl-CoA C-acetyltransferase: phbA (DK65_1738), DK65_2848, DK65_3171.
(25) Butanoyl-CoA <=> Crotonoyl-CoA. Butanoyl-CoA + FAD <=> FADH2 + Crotonoyl-CoA (R01175, EC 1.3.8.1, 1.3.8.7). Catalysed by butyryl-CoA dehydrogenase: DK65_3172; acyl-CoA dehydrogenase: DK65_2845.
(26) Crotonoyl-CoA <=> (S)-3-Hydroxybutanoyl-CoA. (S)-3-Hydroxybutanoyl-CoA <=> Crotonoyl-CoA + H2O (R03026, EC 4.2.1.17). Catalysed by enoyl-CoA hydratase: DK65_1358, DK65_2252; 3-hydroxyacyl-CoA dehydrogenase / enoyl-CoA hydratase / 3-hydroxybutyryl-CoA epimerase: DK65_2849.
(27) (S)-3-Hydroxybutanoyl-CoA <=> Acetoacetyl-CoA. (S)-3-Hydroxybutanoyl-CoA + NAD+ <=> Acetoacetyl-CoA + NADH + H+ (R01975, EC 1.1.1.35). Catalysed by 3-hydroxyacyl-CoA dehydrogenase / enoyl-CoA hydratase / 3-hydroxybutyryl-CoA epimerase: DK65_2849.
(28) Acetoacetyl-CoA <=> Acetyl-CoA. 2 Acetyl-CoA <=> CoA + Acetoacetyl-CoA (R00238, EC 2.3.1.9). Catalysed by acetyl-CoA C-acetyltransferase: phbA, DK65_2848, DK65_3171.

Further reactions:
  Hexadecanoic acid => Palmitoyl-CoA. ATP + Hexadecanoic acid + CoA <=> AMP + Palmitoyl-CoA + Diphosphate (R01280, EC 6.2.1.3). Catalysed by long-chain-fatty-acid---CoA ligase: DK65_1051.
  Hexadecanoyl-[acp] => 3-Oxostearoyl-[acp]. Hexadecanoyl-[acp] + Malonyl-[acyl-carrier protein] <=> 3-Oxostearoyl-[acp] + Acyl-carrier protein + CO2 (R07762, EC 2.3.1.179, 2.3.1.41). Catalysed by 3-oxoacyl-[acyl-carrier-protein] synthase I: DK65_1372; 3-oxoacyl-[acyl-carrier-protein] synthase II: DK65_516, DK65_517, fabF.
  3-Oxostearoyl-[acp] => (3R)-3-Hydroxyoctadecanoyl-[acyl-carrier protein]. 3-Oxostearoyl-[acp] + NADPH + H+ <=> (3R)-3-Hydroxyoctadecanoyl-[acyl-carrier protein] + NADP+ (R07763, EC 1.1.1.100). Catalysed by 3-oxoacyl-[acyl-carrier protein] reductase: DK65_2109, DK65_2426, DK65_2640, DK65_2865, fabG.
  (3R)-3-Hydroxyoctadecanoyl-[acyl-carrier protein] => (2E)-Octadecenoyl-[acp]. (3R)-3-Hydroxyoctadecanoyl-[acyl-carrier protein] <=> (2E)-Octadecenoyl-[acp] + H2O (R07764, EC 2.3.1.-, 4.2.1.-). Catalysed by 3-hydroxyacyl-[acyl-carrier-protein] dehydratase: fabZ.
  (2E)-Octadecenoyl-[acp] => Octadecanoyl-[acyl-carrier protein]. (2E)-Octadecenoyl-[acp] + NADH + H+ <=> Octadecanoyl-[acyl-carrier protein] + NAD+ (R07765, EC 1.3.1.9). Catalysed by enoyl-[acyl-carrier protein] reductase I: DK65_1373, DK65_937.

Modules complete in this genome:
  beta-Oxidation, acyl-CoA synthesis (M00086)
  Fatty acid biosynthesis, initiation (M00082)
  Fatty acid biosynthesis, elongation (M00083)
